bg11-EX_photon_e:127.48-control_30Context_Model (extrevaro/e-merlin): Galactolipids metabolism
Organism: an organism or community that the file does not name
23 reactions and 2 genes.
The model file names no subsystems; reactions are grouped by the subsystem or pathway that their identifiers have in BiGG, VMH, KEGG or MetaCyc, so a group may be only a fragment of its pathway.

1. UDPgalactose 1,2-diacylglycerol 3-beta-D-galactosyltransferase (n-C16 0)
   UDPgalactose + 1,2-Diacyl-sn-glycerol (dihexadecanoyl, n-C16:0) → H+ + 1,2-Diacyl-3-beta-D-galactosyl-sn-glycerol (n-C16) + UDP C9H11N2O12P2  (cytosol)
   Genes: SGL_RS09310

2. Digalactosyldiacylglycerol synthase (n-C16 0)
   UDPgalactose + 1,2-Diacyl-3-beta-D-galactosyl-sn-glycerol (n-C16) → Digalactosyl-diacylglycerol(n-C16) + UDP C9H11N2O12P2  (cytosol)
   Genes: SGL_RS09310

3. UDPgalactose 1,2-diacylglycerol 3-beta-D-galactosyltransferase (n-C16 1)
   UDPgalactose + 1,2-Diacyl-sn-glycerol (dihexadec-9-enoyl, n-C16:1) → H+ + UDP C9H11N2O12P2 + 1,2-Diacyl-3-beta-D-galactosyl-sn-glycerol (n-C16 1)  (cytosol)
   Genes: SGL_RS09310

4. Digalactosyldiacylglycerol synthase (n-C16 1)
   UDPgalactose + 1,2-Diacyl-3-beta-D-galactosyl-sn-glycerol (n-C16 1) → Digalactosyl-diacylglycerol(n-C16 1) + UDP C9H11N2O12P2  (cytosol)
   Genes: SGL_RS09310

5. UDPgalactose 1,2-diacylglycerol 3-beta-D-galactosyltransferase (n-C18 0)
   UDPgalactose + 1,2-Diacyl-sn-glycerol (dioctadecanoyl, n-C18:0) → H+ + 1,2-Diacyl-3-beta-D-galactosyl-sn-glycerol (n-C18 0) + UDP C9H11N2O12P2  (cytosol)
   Genes: SGL_RS09310

6. Digalactosyldiacylglycerol synthase (n-C18 0)
   1,2-Diacyl-3-beta-D-galactosyl-sn-glycerol (n-C18 0) + UDPgalactose → Digalactosyl-diacylglycerol(n-C18 0) + UDP C9H11N2O12P2  (cytosol)
   Genes: SGL_RS09310

7. UDPgalactose 1,2-diacylglycerol 3-beta-D-galactosyltransferase (n-C18 1)
   UDPgalactose + 1,2-Diacyl-sn-glycerol (dioctadec-11-enoyl, n-C18:1) → H+ + 1,2-Diacyl-3-beta-D-galactosyl-sn-glycerol (n-C18 1) + UDP C9H11N2O12P2  (cytosol)
   Genes: SGL_RS09310

8. Digalactosyldiacylglycerol synthase (n-C18 1)
   1,2-Diacyl-3-beta-D-galactosyl-sn-glycerol (n-C18 1) + UDPgalactose → Digalactosyl-diacylglycerol(n-C18 1) + UDP C9H11N2O12P2  (cytosol)
   Genes: SGL_RS09310

9. Phosphatidate phosphatase (n-C18 1)
   H2O + 1,2-dioctadec-9-enoyl-sn-glycerol 3-phosphate → Phosphate + 1,2-Diacyl-sn-glycerol (dioctadec-9-enoyl, n-C18 1)  (cytosol)
   Genes: SGL_RS14980

10. UDPgalactose 1,2-diacylglycerol 3-beta-D-galactosyltransferase (n-C18 1)
   UDPgalactose + 1,2-Diacyl-sn-glycerol (dioctadec-9-enoyl, n-C18 1) → H+ + 1,2-Diacyl-3-beta-D-galactosyl-sn-glycerol (n-C18 1) + UDP C9H11N2O12P2  (cytosol)
   Genes: SGL_RS09310

11. Digalactosyldiacylglycerol synthase (n-C18 1)
   1,2-Diacyl-3-beta-D-galactosyl-sn-glycerol (n-C18 1) + UDPgalactose → Digalactosyl-diacylglycerol(n-C18 1) + UDP C9H11N2O12P2  (cytosol)
   Genes: SGL_RS09310

12. Phosphatidate phosphatase (n-C18 2)
   H2O + 1,2-dioctadec-9-12-dienoyl-sn-glycerol 3-phosphate → Phosphate + 1,2-Diacyl-sn-glycerol (dioctadec-9-12-dienoyl, n-C18 2)  (cytosol)
   Genes: SGL_RS14980

13. UDPgalactose 1,2-diacylglycerol 3-beta-D-galactosyltransferase (n-C18 2)
   UDPgalactose + 1,2-Diacyl-sn-glycerol (dioctadec-9-12-dienoyl, n-C18 2) → H+ + 1,2-Diacyl-3-beta-D-galactosyl-sn-glycerol (n-C18 2) + UDP C9H11N2O12P2  (cytosol)
   Genes: SGL_RS09310

14. Digalactosyldiacylglycerol synthase (n-C18 2)
   1,2-Diacyl-3-beta-D-galactosyl-sn-glycerol (n-C18 2) + UDPgalactose → Digalactosyl-diacylglycerol(n-C18 2) + UDP C9H11N2O12P2  (cytosol)
   Genes: SGL_RS09310

15. Phosphatidate phosphatase (n-C18 3)
   H2O + 1,2-dioctadec-6-9-12-trienoyl-sn-glycerol 3-phosphate → Phosphate + 1,2-Diacyl-sn-glycerol (dioctadec-6-9-12-trienoyl, n-C18 3)  (cytosol)
   Genes: SGL_RS14980

16. UDPgalactose 1,2-diacylglycerol 3-beta-D-galactosyltransferase (n-C18 3)
   UDPgalactose + 1,2-Diacyl-sn-glycerol (dioctadec-6-9-12-trienoyl, n-C18 3) → H+ + 1,2-Diacyl-3-beta-D-galactosyl-sn-glycerol (n-C18 3) + UDP C9H11N2O12P2  (cytosol)
   Genes: SGL_RS09310

17. Digalactosyldiacylglycerol synthase (n-C18 3)
   1,2-Diacyl-3-beta-D-galactosyl-sn-glycerol (n-C18 3) + UDPgalactose → Digalactosyl-diacylglycerol(n-C18 3) + UDP C9H11N2O12P2  (cytosol)
   Genes: SGL_RS09310

18. Phosphatidate phosphatase (n-C18 3)
   H2O + 1,2-dioctadec-9-12-15-trienoyl-sn-glycerol 3-phosphate → Phosphate + 1,2-Diacyl-sn-glycerol (dioctadec-9-12-15-trienoyl, n-C18 3)  (cytosol)
   Genes: SGL_RS14980

19. UDPgalactose 1,2-diacylglycerol 3-beta-D-galactosyltransferase (n-C18 3)
   UDPgalactose + 1,2-Diacyl-sn-glycerol (dioctadec-9-12-15-trienoyl, n-C18 3) → H+ + 1,2-Diacyl-3-beta-D-galactosyl-sn-glycerol (n-C18 3) + UDP C9H11N2O12P2  (cytosol)
   Genes: SGL_RS09310

20. Digalactosyldiacylglycerol synthase (n-C18 3)
   1,2-Diacyl-3-beta-D-galactosyl-sn-glycerol (n-C18 3) + UDPgalactose → Digalactosyl-diacylglycerol(n-C18 3) + UDP C9H11N2O12P2  (cytosol)
   Genes: SGL_RS09310

21. Phosphatidate phosphatase (n-C18 4)
   H2O + 1,2-dioctadec-6-9-12-15-tetraenoyl-sn-glycerol 3-phosphate → Phosphate + 1,2-Diacyl-sn-glycerol (dioctadec-6-9-12-15-tetraenoyl, n-C18 4)  (cytosol)
   Genes: SGL_RS14980

22. UDPgalactose 1,2-diacylglycerol 3-beta-D-galactosyltransferase (n-C18 4)
   UDPgalactose + 1,2-Diacyl-sn-glycerol (dioctadec-6-9-12-15-tetraenoyl, n-C18 4) → H+ + 1,2-Diacyl-3-beta-D-galactosyl-sn-glycerol (n-C18 4) + UDP C9H11N2O12P2  (cytosol)
   Genes: SGL_RS09310

23. Digalactosyldiacylglycerol synthase (n-C18 4)
   1,2-Diacyl-3-beta-D-galactosyl-sn-glycerol (n-C18 4) + UDPgalactose → Digalactosyl-diacylglycerol(n-C18 4) + UDP C9H11N2O12P2  (cytosol)
   Genes: SGL_RS09310